One subsystem of AGORA 1.03 Vibrio fluvialis PG41, a genome-scale metabolic model of Vibrio fluvialis PG41: 36 reactions and 43 genes.

1. 6-phospho-beta-glucosidase, EC 3.2.1.86
   Water + Salicin 6-phosphate -> 2-(Hydroxymethyl)phenol + D-Glucose 6-phosphate  (cytosol)
   Genes: g.210314.CDS.2222

2. alpha-D-Glucose 6-phosphate ketol-isomerase, EC 5.1.3.15, 5.3.1.9
   D-Glucose 6-phosphate <-> beta-D-glucose 6-phosphate  (cytosol)
   Genes: g.210314.CDS.4552

3. beta-D-Glucose 6-phosphate ketol-isomerase, EC 5.3.1.9
   beta-D-glucose 6-phosphate <-> D-Fructose 6-phosphate  (cytosol)
   Genes: g.210314.CDS.4552

4. Phosphofructokinase, EC 2.7.1.11
   ATP + D-Fructose 6-phosphate -> ADP + D-Fructose 1,6-bisphosphate + proton  (cytosol)
   Genes: g.210314.CDS.1247

5. Fructose-Bisphosphate Aldolase, EC 4.1.2.13
   D-Fructose 1,6-bisphosphate <-> Dihydroxyacetone phosphate + Glyceraldehyde 3-phosphate  (cytosol)
   Genes: g.210314.CDS.4808

6. Triose-Phosphate Isomerase, EC 5.3.1.1
   Dihydroxyacetone phosphate <-> Glyceraldehyde 3-phosphate  (cytosol)
   Genes: g.210314.CDS.1183

7. Glyceraldehyde-3-Phosphate Dehydrogenase, EC 1.2.1.12, 1.2.1.59
   Glyceraldehyde 3-phosphate + Nicotinamide adenine dinucleotide + hydrogenphosphate <-> 3-Phospho-D-glyceroyl phosphate + proton + Nicotinamide adenine dinucleotide - reduced  (cytosol)
   Genes: g.210314.CDS.40 or g.210314.CDS.4494

8. Acylphosphatase, EC 3.6.1.7
   3-Phospho-D-glyceroyl phosphate + Water -> 3-Phospho-D-glycerate + proton + hydrogenphosphate  (cytosol)
   Genes: g.210314.CDS.326

9. Phosphoglycerate Kinase, EC 2.7.2.3
   3-Phospho-D-glycerate + ATP <-> 3-Phospho-D-glyceroyl phosphate + ADP  (cytosol)
   Genes: g.210314.CDS.4650

10. Diphosphoglyceromutase, EC 5.4.2.4
   3-Phospho-D-glyceroyl phosphate <-> 2,3-bisphosphonato-D-glycerate(5-) + proton  (cytosol)
   Genes: g.210314.CDS.1201

11. D-Glyceraldehyde-3-phosphate:NADP+ oxidoreductase(phosphorylating)
   Glyceraldehyde 3-phosphate + Nicotinamide adenine dinucleotide phosphate + hydrogenphosphate <-> 3-Phospho-D-glyceroyl phosphate + proton + Nicotinamide adenine dinucleotide phosphate - reduced  (cytosol)
   Genes: g.210314.CDS.1995

12. Phosphoglycerate Mutase, EC 5.4.2.1, 5.4.2.11, 5.4.2.12
   D-Glycerate 2-phosphate <-> 3-Phospho-D-glycerate  (cytosol)
   Genes: g.210314.CDS.4151

13. Fructose-Bisphosphatase, EC 3.1.3.11
   D-Fructose 1,6-bisphosphate + Water -> D-Fructose 6-phosphate + hydrogenphosphate  (cytosol)
   Genes: ((g.210314.CDS.1368)) or ((g.210314.CDS.2841)) or ((g.210314.CDS.2926))

14. Glucose-6-Phosphate Isomerase, EC 5.3.1.9
   D-Glucose 6-phosphate <-> D-Fructose 6-phosphate  (cytosol)
   Genes: g.210314.CDS.4552

15. phosphoglucomutase
   beta D-Glucose 1-phosphate <-> beta-D-glucose 6-phosphate  (cytosol)
   Genes: ((g.210314.CDS.72)) or ((g.210314.CDS.72))

16. Phosphoglucomutase, EC 5.4.2.2, 5.4.2.5, 5.4.2.8
   D-Glucose 1-phosphate <-> D-Glucose 6-phosphate  (cytosol)
   Genes: ((g.210314.CDS.3174)) or ((g.210314.CDS.72))

17. Salicin 6 phosphate glucohydrolase
   Water + Salicin 6-phosphate -> 2-(Hydroxymethyl)phenol + beta-D-glucose 6-phosphate  (cytosol)
   Genes: ((g.210314.CDS.2222)) or ((g.210314.CDS.2222))

18. Arbutin 6-phosphate glucohydrolase, EC 3.2.1.86
   Arbutin 6-phosphate + Water -> D-Glucose 6-phosphate + Hydroquinone  (cytosol)
   Genes: g.210314.CDS.2222

19. Arbutin 6-phosphate glucohydrolase
   Arbutin 6-phosphate + Water -> beta-D-glucose 6-phosphate + Hydroquinone  (cytosol)
   Genes: ((g.210314.CDS.2222)) or ((g.210314.CDS.2222))

20. alcohol dehydrogenase (ethanol), EC 1.1.1.1, 1.1.1.71
   ethanol + Nicotinamide adenine dinucleotide <-> acetaldehyde + proton + Nicotinamide adenine dinucleotide - reduced  (cytosol)
   Genes: ((g.210314.CDS.775 or g.210314.CDS.4485 or g.210314.CDS.2996 or g.210314.CDS.39)) or ((g.210314.CDS.4485 or g.210314.CDS.2996 or g.210314.CDS.39 or g.210314.CDS.775))

21. Aldehyde Dehydrogenase (Acetaldehyde, NAD), EC 1.2.1.3, 1.2.1.5
   acetaldehyde + Water + Nicotinamide adenine dinucleotide -> acetate + 2 proton + Nicotinamide adenine dinucleotide - reduced  (cytosol)
   Genes: g.210314.CDS.4666 or g.210314.CDS.1501

22. Acetyl Coenzyme A Synthetase, EC 6.2.1.1
   acetate + ATP + Coenzyme A -> Acetyl-CoA + AMP + Diphosphate  (cytosol)
   Genes: g.210314.CDS.4360

23. pyruvate dehydrogenase (dihydrolipoamide) reversible, EC 2.3.1.12, 2.3.1.168
   S-Acetyldihydrolipoamide + Coenzyme A <-> Acetyl-CoA + dihydrolipoamide  (cytosol)
   Genes: g.210314.CDS.4245

24. pyruvate dehydrogenase (dihydrolipoamide dehydrogenase)
   dihydrolipoamide + Nicotinamide adenine dinucleotide -> proton + lipoamide + Nicotinamide adenine dinucleotide - reduced  (cytosol)
   Genes: g.210314.CDS.4366

25. pyruvate dehydrogenase (lipoamide), EC 1.2.4.1
   proton + lipoamide + pyruvate -> S-Acetyldihydrolipoamide + carbon dioxide  (cytosol)

26. 6-phospho-beta-glucosidase
   6-Phospho-beta-D-glucosyl-(1,4)-D-glucose + Water -> D-Glucose 6-phosphate + D-glucose  (cytosol)
   Genes: ((g.210314.CDS.2222)) or ((g.210314.CDS.2222))

27. aldose 1-epimerase (glucose), reversible
   beta D-glucose <-> D-glucose  (cytosol)
   Genes: g.210314.CDS.2866

28. Hexokinase (D-Glucose:ATP), EC 2.7.1.1, 2.7.1.2
   ATP + D-glucose -> ADP + D-Glucose 6-phosphate + proton  (cytosol)

29. Enolase, EC 4.2.1.11
   D-Glycerate 2-phosphate <-> Water + Phosphoenolpyruvate  (cytosol)
   Genes: ((g.210314.CDS.4375)) or ((g.210314.CDS.2836))

30. Pyruvate Kinase, EC 2.7.1.40
   ADP + proton + Phosphoenolpyruvate -> ATP + pyruvate  (cytosol)
   Genes: g.210314.CDS.4547 or g.210314.CDS.4740 or g.210314.CDS.2192

31. L-Lactate Dehydrogenase, EC 1.1.1.27
   (S)-lactate + Nicotinamide adenine dinucleotide <-> proton + Nicotinamide adenine dinucleotide - reduced + pyruvate  (cytosol)
   Genes: ((g.210314.CDS.3138 or g.210314.CDS.1220)) or ((g.210314.CDS.3138 or g.210314.CDS.1220))

32. phosphoenolpyruvate synthase, EC 2.7.9.2
   ATP + Water + pyruvate -> AMP + 2 proton + Phosphoenolpyruvate + hydrogenphosphate  (cytosol)
   Genes: g.210314.CDS.3063 or g.210314.CDS.1222

33. fructose-1-phosphate kinase, EC 2.7.1.56
   ATP + D-Fructose 1-phosphate -> ADP + D-Fructose 1,6-bisphosphate + proton  (cytosol)
   Genes: ((g.210314.CDS.1538)) or ((g.210314.CDS.3770 or g.210314.CDS.71))

34. glucose-1-phosphate adenylyltransferase, EC 2.7.7.27
   ATP + D-Glucose 1-phosphate + proton -> ADP alpha-D-glucoside(2-) + Diphosphate  (cytosol)
   Genes: g.210314.CDS.2203 or g.210314.CDS.4211 or g.210314.CDS.4145

35. Phosphoenolpyruvate Carboxykinase (GTP)
   GTP + Oxaloacetate -> carbon dioxide + GDP + Phosphoenolpyruvate  (cytosol)
   Genes: g.210314.CDS.4231

36. Phosphofructokinase, EC 2.7.1.11, 2.7.1.144, 2.7.1.56
   ATP + D-Tagatose 6-phosphate -> ADP + proton + D-Tagatose 1,6-biphosphate  (cytosol)
   Genes: ((g.210314.CDS.1538)) or ((g.210314.CDS.1247)) or ((g.210314.CDS.71 or g.210314.CDS.3770))

Subsystem: Glycolysis/gluconeogenesis